Path2Models BMID000000141622: Phenylalanine, tyrosine and tryptophan biosynthesis
Organism: Micromonospora aurantiaca (strain ATCC 27029 / DSM 43813 / JCM 10878 / NBRC 16125 / INA 9442)
29 reactions and 47 genes.
The model assigns no subsystems; reactions are grouped by the KEGG pathway of their KEGG reaction, so a group may be only a fragment of its pathway. Arrows are two-way because the pipeline did not curate directions.

1. L-serine hydro-lyase [adding 1-C-(indol-3-yl)glycerol 3-phosphate; L-tryptophan and glyceraldehyde-3-phosphate-forming], EC 4.2.1.20
   H2O + D-glyceraldehyde 3-phosphate + L-tryptophan zwitterion <=> L-serine + (1S,2R)-1-C-(indol-3-yl)glycerol 3-phosphate(2-)  (intracellular)
   Genes: Micau_2580 or Micau_4422 or Micau_4423 or MetaCyc_GHOD_2612_MONOMER or MetaCyc_GHOD_4458_MONOMER

2. (1S,2R)-1-C-(indol-3-yl)glycerol 3-phosphate D-glyceraldehyde-3-phosphate-lyase, EC 4.1.2.8, 4.2.1.20
   indole + D-glyceraldehyde 3-phosphate <=> (1S,2R)-1-C-(indol-3-yl)glycerol 3-phosphate(2-)  (intracellular)
   Genes: Micau_4422 or MetaCyc_GHOD_4457_MONOMER or MetaCyc_GHOD_2612_MONOMER or MetaCyc_GHOD_4458_MONOMER

3. 1-(2-Carboxyphenylamino)-1-deoxy-D-ribulose-5-phosphate carboxy-lyase(cyclizing), EC 4.1.1.48
   H(+) + 1-(2-carboxylatophenylamino)-1-deoxy-D-ribulose 5-phosphate(3-) <=> CO(2) + H2O + (1S,2R)-1-C-(indol-3-yl)glycerol 3-phosphate(2-)  (intracellular)
   Genes: Micau_4424 or MetaCyc_GHOD_4459_MONOMER

4. prephenate hydro-lyase (decarboxylating; phenylpyruvate-forming), EC 1.3.1.12, 4.2.1.51, 4.2.1.91
   H(+) + prephenate <=> CO(2) + H2O + keto-phenylpyruvate  (intracellular)
   Genes: Micau_6222 or MetaCyc_GHOD_2617_MONOMER or MetaCyc_GHOD_6285_MONOMER

5. L-arogenate hydro-lyase (decarboxylating; L-phenylalanine-forming), EC 4.2.1.51, 4.2.1.91
   H(+) + L-arogenate(1-) <=> CO(2) + H2O + L-phenylalanine  (intracellular)
   Genes: Micau_6222

6. Prephenate:NAD+ oxidoreductase(decarboxylating), EC 1.3.1.12, 1.3.1.43, 1.3.1.52
   prephenate + NAD(+) <=> NADH(2-) + CO(2) + 3-(4-hydroxyphenyl)pyruvate  (intracellular)
   Genes: Micau_5317 or MetaCyc_GHOD_5365_MONOMER

7. L-tyrosine:2-oxoglutarate aminotransferase, EC 2.6.1.1, 2.6.1.5, 2.6.1.57, 2.6.1.9
   2-oxoglutarate + L-tyrosine zwitterion <=> 3-(4-hydroxyphenyl)pyruvate + L-glutamate  (intracellular)
   Genes: Micau_4454 or Micau_4960 or Micau_5822

8. Prephenate:NADP+ oxidoreductase(decarboxylating), EC 1.3.1.13, 1.3.1.43
   CO(2) + 3-(4-hydroxyphenyl)pyruvate + NADPH <=> NADP(+) + prephenate  (intracellular)
   Genes: Micau_5317 or MetaCyc_GHOD_5365_MONOMER

9. Shikimate:NADP+ 3-oxidoreductase, EC 1.1.1.25, 1.1.1.282
   H(+) + NADPH + 3-Dehydroshikimate <=> NADP(+) + shikimate  (intracellular)
   Genes: Micau_2321 or MetaCyc_GHOD_2349_MONOMER

10. ATP:shikimate 3-phosphotransferase, EC 2.7.1.71
   H(+) + 3-phosphoshikimate + ADP <=> ATP + shikimate  (intracellular)
   Genes: Micau_2323 or MetaCyc_GHOD_2351_MONOMER

11. Shikimate:pyrroloquinoline-quinone 3-oxidoreductase, EC 1.1.5.8, 1.1.99.25
   3-Dehydroshikimate + pyrroloquinoline quinol(3-) <=> pyrroloquinoline quinone + shikimate  (intracellular)
   Genes: Micau_2321

12. shikimate:NAD+ 3-oxidoreductase, EC 1.1.1.-, 1.1.1.25, 1.1.1.282
   H(+) + NADH(2-) + 3-Dehydroshikimate <=> shikimate + NAD(+)  (intracellular)
   Genes: Micau_2321

13. L-phenylalanine:NAD+ oxidoreductase (deaminating), EC 1.4.1.20, 1.4.1.9
   H2O + NAD(+) + L-phenylalanine <=> H(+) + NADH(2-) + NH4(+) + keto-phenylpyruvate  (intracellular)
   Genes: Micau_4454 or Micau_4960 or Micau_5822

14. chorismate pyruvate-lyase (amino-accepting; anthranilate-forming), EC 4.1.3.27
   H(+) + anthranilate + H2O + pyruvate <=> NH4(+) + chorismate(2-)  (intracellular)
   Genes: Micau_2589 or Micau_4427

15. 5-O-(1-Carboxyvinyl)-3-phosphoshikimate phosphate-lyase (chorismate-forming), EC 4.2.3.5
   chorismate(2-) + phosphate <=> 5-O-(1-carboxylatovinyl)-3-phosphonatoshikimate  (intracellular)
   Genes: Micau_2322 or MetaCyc_GHOD_2350_MONOMER

16. Phosphoenolpyruvate:3-phosphoshikimate 5-O-(1-carboxyvinyl)-transferase, EC 2.5.1.19
   3-phosphoshikimate + phosphoenolpyruvate <=> 5-O-(1-carboxylatovinyl)-3-phosphonatoshikimate + phosphate  (intracellular)
   Genes: Micau_5259 or MetaCyc_GHOD_5305_MONOMER

17. Chorismate pyruvate-lyase (amino-accepting), EC 4.1.3.27
   H(+) + anthranilate + pyruvate + L-glutamate <=> chorismate(2-) + L-glutamine zwitterion  (intracellular)
   Genes: Micau_2589 or Micau_4427 or MetaCyc_GHOD_105_MONOMER or MetaCyc_GHOD_2620_MONOMER or MetaCyc_GHOD_4462_MONOMER

18. Chorismate pyruvatemutase, EC 5.4.99.5
   chorismate(2-) <=> prephenate  (intracellular)
   Genes: Micau_5403 or MetaCyc_GHOD_2609_MONOMER or MetaCyc_GHOD_5451_MONOMER

19. L-Phenylalanine:oxygen oxidoreductase (deaminating), EC 1.4.3.2
   H2O + dioxygen + L-phenylalanine <=> NH4(+) + keto-phenylpyruvate + hydrogen peroxide  (intracellular)
   Genes: Micau_4454 or Micau_4960 or Micau_5822

20. L-Tyrosine:oxygen oxidoreductase (deaminating), EC 1.4.3.2
   H(+) + H2O + dioxygen + L-tyrosine zwitterion <=> H(+) + NH4(+) + 3-(4-hydroxyphenyl)pyruvate + hydrogen peroxide  (intracellular)
   Genes: Micau_4454 or Micau_4960 or Micau_5822

21. L-tyrosine:pyruvate aminotransferase, EC 2.6.1.58
   pyruvate + L-tyrosine zwitterion <=> 3-(4-hydroxyphenyl)pyruvate + L-alanine zwitterion  (intracellular)
   Genes: Micau_4454 or Micau_4960 or Micau_5822

22. L-phenylalanine:pyruvate aminotransferase, EC 2.6.1.58
   pyruvate + L-phenylalanine <=> keto-phenylpyruvate + L-alanine zwitterion  (intracellular)
   Genes: Micau_4454 or Micau_4960 or Micau_5822

23. L-Phenylalanine:2-oxoglutarate aminotransferase, EC 2.6.1.1, 2.6.1.24, 2.6.1.42, 2.6.1.5, 2.6.1.57, 2.6.1.58, 2.6.1.60, 2.6.1.7, 2.6.1.9
   2-oxoglutarate + L-phenylalanine <=> keto-phenylpyruvate + L-glutamate  (intracellular)
   Genes: Micau_4454 or Micau_4960 or Micau_5822

24. L-serine hydro-lyase (adding indole; L-tryptophan-forming), EC 4.2.1.122, 4.2.1.20
   H2O + L-tryptophan zwitterion <=> indole + L-serine  (intracellular)
   Genes: Micau_2580 or Micau_4423 or Micau_4422 or MetaCyc_GHOD_2612_MONOMER or MetaCyc_GHOD_4458_MONOMER

25. Phosphoenolpyruvate:D-erythrose-4-phosphate C-(1-carboxyvinyl)transferase (phosphate hydrolysing, 2-carboxy-2-oxoethyl-forming), EC 2.5.1.54, 4.1.2.15
   H2O + D-erythrose 4-phosphate(2-) + phosphoenolpyruvate <=> 7-phospho-2-dehydro-3-deoxy-D-arabino-heptonate + phosphate  (intracellular)
   Genes: Micau_4512 or Micau_5020 or MetaCyc_GHOD_4547_MONOMER or MetaCyc_GHOD_5065_MONOMER

26. 2-Dehydro-3-deoxy-D-arabino-heptonate 7-phosphate phosphate-lyase (cyclyzing), EC 4.2.3.4, 4.6.1.3
   (-)-3-dehydroquinate + phosphate <=> 7-phospho-2-dehydro-3-deoxy-D-arabino-heptonate  (intracellular)
   Genes: Micau_2326 or MetaCyc_GHOD_6255_MONOMER or MetaCyc_GHOD_2354_MONOMER or MetaCyc_GHOD_2486_MONOMER

27. N-(5-Phospho-D-ribosyl)anthranilate:pyrophosphate phosphoribosyl-transferase, EC 2.4.2.18
   anthranilate + 5-phosphoribosyl diphosphate <=> diphosphate(3-) + N-(5-phosphonato-beta-D-ribosyl)anthranilate  (intracellular)
   Genes: Micau_4569 or MetaCyc_GHOD_4604_MONOMER

28. N-(5-Phospho-beta-D-ribosyl)anthranilate ketol-isomerase, EC 5.3.1.24
   N-(5-phosphonato-beta-D-ribosyl)anthranilate <=> 1-(2-carboxylatophenylamino)-1-deoxy-D-ribulose 5-phosphate(3-)  (intracellular)
   Genes: Micau_4449 or MetaCyc_GHOD_4484_MONOMER

29. 3-Dehydroquinate hydro-lyase, EC 4.2.1.10
   H2O + 3-Dehydroshikimate <=> (-)-3-dehydroquinate  (intracellular)
   Genes: Micau_2327 or MetaCyc_GHOD_2355_MONOMER or MetaCyc_GHOD_2479_MONOMER